One subsystem of 28118.6 (emmamglass/PATHGENN), a genome-scale metabolic model of Odoribacter splanchnicus: 14 reactions and 18 genes.
The model file names no subsystems; reactions are grouped by the subsystem or pathway that their identifiers have in BiGG, VMH, KEGG or MetaCyc, so a group may be only a fragment of its pathway.
Identifiers like caer:CSV91_07250 are KEGG genes, often of other species, which seem to stand in for this genome's matching genes.

1. ATP:(R)-glycerate 2-phosphotransferase, EC 2.7.1.-, 2.7.1.165, 2.7.1.31
   Glycerate + ATP <-> 2-Phospho-D-glycerate + ADP + H+  (cytosol)
   Genes: caer:CSV91_07250 or osp:Odosp_0468

2. Ribokinase, EC 2.7.1.15
   D-Ribose + ATP <-> ADP + H+ + ribose-5-phosphate  (cytosol)
   Genes: phau:PH4a_17015 or mbj:KQ51_01759

3. 5-phosphoribose isomerase, EC 5.3.1.6
   ribose-5-phosphate <-> D-Ribulose5-phosphate  (cytosol)
   Genes: muc:MuYL_4757 or osp:Odosp_2846

4. Phosphogluconate Dehydrogenase (Decarboxylating), EC 1.1.1.351, 1.1.1.44
   6-Phospho-D-gluconate + NADP <-> NADPH + CO2 + D-Ribulose5-phosphate  (cytosol)
   Genes: osp:Odosp_2189

5. Erythrose-4-Phosphate Epimerase, EC 5.1.3.1
   D-Ribulose5-phosphate <-> D-Xylulose5-phosphate  (cytosol)
   Genes: osp:Odosp_0248

6. Transketolase, EC 2.2.1.1
   D-Xylulose5-phosphate + alpha-D-Ribose 5-phosphate <-> Sedoheptulose7-phosphate + Glyceraldehyde3-phosphate  (cytosol)
   Genes: apv:Apar_0129 or osp:Odosp_0864

7. D-Fructose 6-phosphate:D-glyceraldehyde-3-phosphate glycolaldehyde transferase, EC 2.2.1.1
   D-Xylulose5-phosphate + D-Erythrose4-phosphate <-> Glyceraldehyde3-phosphate + 6-O-phosphonato-beta-D-fructofuranose  (cytosol)
   Genes: apv:Apar_0129 or osp:Odosp_0864

8. 2-Deoxy-D-Ribose-5-Phosphate Acetaldehyde-Lyase (D-Glyceraldehyde-3-Phosphate-Forming), EC 4.1.2.4
   deoxyribose-5-phosphate <-> Acetaldehyde + Glyceraldehyde3-phosphate  (cytosol)
   Genes: osp:Odosp_2672 or tid:Thein_0176

9. Transaldolase, EC 2.2.1.2
   Glyceraldehyde3-phosphate + Sedoheptulose7-phosphate <-> D-fructose-6-phosphate + D-Erythrose4-phosphate  (cytosol)
   Genes: osp:Odosp_1854

10. 5-phosphoribose pyrophosphorylase, EC 2.7.6.1
   ATP + ribose-5-phosphate <-> AMP + H+ + PRPP  (cytosol)
   Genes: osp:Odosp_2644

11. Deoxyribokinase, EC 2.7.1.15
   deoxyribose-5-phosphate + ADP + H+ <-> Thyminose + ATP  (cytosol)
   Genes: phau:PH4a_17015 or mbj:KQ51_01759

12. Phosphoglucomutase, EC 5.4.2.2, 5.4.2.7
   Ribose 1-phosphate <-> alpha-D-Ribose 5-phosphate  (cytosol)
   Genes: salx:SALLE_v1c03860 or osp:Odosp_1923

13. 6-phosphoglucose dehydrogenase, EC 1.1.1.49
   NADP + beta-D-Glucose 6-phosphate <-> NADPH + H+ + 6-phospho-D-glucono-1-5-lactone  (cytosol)
   Genes: osp:Odosp_2188

14. 6-Phosphogluconolactonase, EC 3.1.1.31
   6-phospho-D-glucono-1-5-lactone + H2O <-> H+ + 6-Phospho-D-gluconate  (cytosol)
   Genes: osp:Odosp_1837

Genes: caer:CSV91_07250, osp:Odosp_0468, muc:MuYL_4757, osp:Odosp_2846, osp:Odosp_2189, osp:Odosp_1837, phau:PH4a_17015, mbj:KQ51_01759, apv:Apar_0129, osp:Odosp_0864, salx:SALLE_v1c03860, osp:Odosp_1923, osp:Odosp_2188, osp:Odosp_2672, tid:Thein_0176, osp:Odosp_1854, osp:Odosp_0248, osp:Odosp_2644

Subsystem: Pentose phosphate pathway